One subsystem of Generated from BioCyc Pathway/Genome Database (SystemsBioinformatics/pub-data), a genome-scale metabolic model of Pseudomonas putida KT2440: 4 reactions and 4 genes.

reaction | equation | compartment | EC | gene rule | PMID
2-METHYLCITRATE-SYNTHASE-RXN | oxaloacetate + propanoyl-CoA + H2O => (2S,3S)-2-methylcitrate + coenzyme A + H+ | CCO-CYTOSOL | 2.3.3.5 | PP_2335 | -
2-METHYLCITRATE-DEHYDRATASE-RXN | (2S,3S)-2-methylcitrate => cis-2-methylaconitate + H2O | CCO-CYTOSOL | 4.2.1.79 | PP_2338 | -
4.2.1.99-RXN | cis-2-methylaconitate + H2O => (2R,3S)-2-methylisocitrate | CCO-CYTOSOL | 4.2.1.99 | PP_2339 | -
(2S,3R)-3-Hydroxybutane-1,2,3-tricarboxylate pyruvate-lyase | (2R,3S)-2-methylisocitrate => succinate + pyruvate | CCO-CYTOSOL | 4.1.3.30 | PP_2334 | -

Genes: PP_2339, PP_2338, PP_2335, PP_2334

Subsystem: 2-methylcitrate cycle I